One subsystem of Brevundimonas-naejangsanensis (paromita98/RECONSTRUCTION-OF-GENOME-SCALE-METABOLIC-MODEL), a genome-scale metabolic model of Brevundimonas naejangsanensis: 7 reactions and 6 genes.

1. Ferrocytochrome-c:oxygen oxidoreductase, EC 1.9.3.1
   4 H+ + O2 + 4 Cytochrome c2+ → 2 H2O + 4 Cytochrome c3+  (cytosol)
   Genes: NZ_CP032707_1_1686978_1687805 and (NZ_CP032707_1_1687997_1689613 or NZ_CP032707_1_1984927_1986924) and NZ_CP032707_1_1691539_1692351

2. fumarate reductase, EC 1.3.5.1
   Fumarate + Menaquinol 8 → Succinate + Menaquinone 8  (cytosol)
   Genes: NZ_CP032707_1_1048749_1050530 or NZ_CP032707_1_1050633_1051313

3. fumarate reductase complex (i.e. FRD, involved in anaerobic respiration, repressed in aerobic respiration), EC 1.3.5.1
   Succinate + Ubiquinone-8 → Fumarate + Ubiquinol-8  (cytosol)
   Genes: NZ_CP032707_1_1048749_1050530 or NZ_CP032707_1_1050633_1051313

4. fumarate reductase, EC 1.3.5.1
   Fumarate + 2-Demethylmenaquinol 8 → Succinate + 2-Demethylmenaquinone 8  (cytosol)
   Genes: NZ_CP032707_1_1048749_1050530 or NZ_CP032707_1_1050633_1051313

5. Succinic dehydrogenase, EC 1.3.5.1
   Succinate + Ubiquinone-6 → Fumarate + Ubiquinol-6  (cytosol)
   Genes: NZ_CP032707_1_1048749_1050530 or NZ_CP032707_1_1050633_1051313

6. succinate dehydrogenase (menaquinol 7:0 proton), EC 1.3.5.1
   Fumarate [cytosol] + mql7 [extracellular space] ⇌ Succinate [cytosol] + Menaquinone 7 [extracellular space]
   Genes: NZ_CP032707_1_1048749_1050530 or NZ_CP032707_1_1050633_1051313

7. succinate dehydrogenase (methylmenaquinol 7: 0proton), EC 1.3.5.1
   Fumarate [cytosol] + methymenaquinol 7 [extracellular space] → Succinate [cytosol] + methylmenaquinone 7 [extracellular space]
   Genes: NZ_CP032707_1_1048749_1050530 or NZ_CP032707_1_1050633_1051313

Genes: NZ_CP032707_1_1686978_1687805, NZ_CP032707_1_1687997_1689613, NZ_CP032707_1_1984927_1986924, NZ_CP032707_1_1691539_1692351, NZ_CP032707_1_1048749_1050530, NZ_CP032707_1_1050633_1051313

Subsystem: succinate to chytochrome c oxidase via cytochrome c6